SRR9274596.asm1 (Gibbons-Lab/2021_microbiome_course_data): Pyrimidine catabolism
Organism: an organism or community that the file does not name
5 reactions and 5 genes.
The model file names no subsystems; reactions are grouped by the subsystem or pathway that their identifiers have in BiGG, VMH, KEGG or MetaCyc, so a group may be only a fragment of its pathway.

reaction | equation | compartment | EC | gene rule | PMID
DHPM1: Dihydropyrimidinase (5,6-dihydrouracil) | 5,6-dihydrouracil + H2O → N-Carbamoyl-beta-alanine + H+ | cytosol | 3.5.2.2 | k141_313_99 or k141_409_10 | -
DHPM2: Dihydropyrimidinase (dihydrothymine) | 5,6-Dihydrothymine + H2O → 3-Ureidoisobutyrate + H+ | cytosol | 3.5.2.2 | k141_409_10 | -
BUP2: Beta-ureidopropionase (D-3-amino-isobutanoate forming) | 3-Ureidoisobutyrate + H2O + 2 H+ → D-3-Amino-isobutanoate + CO2 + Ammonium | cytosol | - | k141_241_7 | -
DURAD: Dihydrouracil dehydrogenase (NADP) | 5,6-dihydrouracil + NADP+ ⇌ H+ + NADPH + Uracil | cytosol | 1.3.1.2 | k141_343_45 or (k141_343_45 and k141_429_66) | -
DURAD2: Dihydrothymin dehydrogenase (NADP) | 5,6-Dihydrothymine + NADP+ ⇌ H+ + NADPH + Thymine | cytosol | 1.3.1.2 | k141_343_45 or (k141_343_45 and k141_429_66) | -